Path2Models BMID000000142354: Vitamin B6 metabolism
Organism: Bacillus thuringiensis Bt407
9 reactions and 5 genes.
The model assigns no subsystems; reactions are grouped by the KEGG pathway of their KEGG reaction, so a group may be only a fragment of its pathway. Arrows are two-way because the pipeline did not curate directions.

1. ATP:pyridoxal 5'-phosphotransferase (MNXR4534_i), EC 2.7.1.35
   H(+) + pyridoxamine 5'-phosphate(1-) + ADP ⇌ ATP + pyridoxaminium(1+)  (intracellular)
   Genes: BTB_c56130
   KEGG R02493

2. pyridoxamine-5'-phosphate phosphohydrolase (MNXR3064_i), EC 3.1.3.74
   H2O + pyridoxamine 5'-phosphate(1-) ⇌ pyridoxaminium(1+) + phosphate  (intracellular)
   Genes: BTB_c56130
   KEGG R02494

3. ATP:pyridoxine 5'-phosphotransferase (MNXR4539_i), EC 2.7.1.-, 2.7.1.35
   H(+) + pyridoxine 5'-phosphate(2-) + ADP ⇌ ATP + pyridoxine  (intracellular)
   Genes: BTB_c56130
   KEGG R01909

4. pyridoxine-5'-phosphate phosphohydrolase (MNXR4141_i), EC 3.1.3.74
   H2O + pyridoxine 5'-phosphate(2-) ⇌ pyridoxine + phosphate  (intracellular)
   Genes: BTB_c56130
   KEGG R01911

5. O-Phospho-4-hydroxy-L-threonine phospho-lyase (adding water) (MNXR239_i), EC 4.2.3.1
   H2O + 4-(phosphonooxy)-L-threonine ⇌ 4-hydroxy-L-threonine + phosphate  (intracellular)
   Genes: BTB_c20360
   KEGG R05086

6. O-Phospho-4-hydroxy-L-threonine:2-oxoglutarate aminotransferase (MNXR32039_i), EC 2.6.1.52
   2-oxoglutarate + 4-(phosphonooxy)-L-threonine ⇌ (R)-3-hydroxy-2-oxo-4-(phosphonatoooxy)butanoate + L-glutamate  (intracellular)
   Genes: BTB_c33300
   KEGG R05085

7. Pyridoxal 5-phosphate synthase (MNXR60414_i), EC 4.3.3.6
   H(+) + pyridoxal 5'-phosphate + 3 H2O + L-glutamate + phosphate ⇌ D-ribulose 5-phosphate(2-) + L-glutamine zwitterion + D-glyceraldehyde 3-phosphate  (intracellular)
   Genes: BTB_c00160 or BTB_c00150
   KEGG R07456

8. ATP:pyridoxal 5'-phosphotransferase (MNXR4538_i), EC 2.7.1.35
   H(+) + pyridoxal 5'-phosphate + ADP ⇌ ATP + pyridoxal  (intracellular)
   Genes: BTB_c56130
   KEGG R00174

9. pyridoxal-5'-phosphate phosphohydrolase (MNXR4543_i), EC 3.1.3.74
   pyridoxal + phosphate ⇌ pyridoxal 5'-phosphate + H2O  (intracellular)
   Genes: BTB_c56130
   KEGG R00173